One subsystem of YH_bin_27_pep (JianfengLiu1/Biohydrogen_GEMs_iMeta), a genome-scale metabolic model of an organism or community that the file does not name: 9 reactions and 9 genes.
The model file names no subsystems; reactions are grouped by the subsystem or pathway that their identifiers have in BiGG, VMH, KEGG or MetaCyc, so a group may be only a fragment of its pathway.

1. (S)-alpha-hydroxyglutarate dehydrogenase, EC 1.1.1.272, 1.1.1.399
   (S)-2-Hydroxyglutarate + NAD+ <=> 2-Oxoglutarate + H+ + NADH  (cytosol)

2. Glycerate kinase, EC 2.7.1.165, 2.7.1.31
   ATP + (R)-Glycerate => D-Glycerate 2-phosphate + ADP + H+  (cytosol)

3. Phosphoglycerate dehydrogenase, EC 1.1.1.95
   3-Phospho-D-glycerate + NAD+ => 3-Phosphohydroxypyruvate + H+ + NADH  (cytosol)
   Genes: YH_bin_27_GM000130 or YH_bin_27_GM001134

4. Phosphoserine transaminase, EC 2.6.1.52
   3-Phosphohydroxypyruvate + L-Glutamate => 2-Oxoglutarate + O-Phospho-L-serine  (cytosol)
   Genes: YH_bin_27_GM000453

5. Phosphoserine phosphatase (L-serine), EC 3.1.3.3
   H2O + O-Phospho-L-serine => Phosphate + L-Serine  (cytosol)
   Genes: YH_bin_27_GM002097

6. Glycine hydroxymethyltransferase, reversible, EC 2.1.2.1
   L-Serine + 5,6,7,8-Tetrahydrofolate <=> Glycine + H2O + 5,10-Methylenetetrahydrofolate  (cytosol)
   Genes: YH_bin_27_GM000336

7. Glycine C-acetyltransferase, EC 2.3.1.29, 2.3.1.37
   Acetyl-CoA + Glycine <=> L-2-Amino-3-oxobutanoate + CoA  (cytosol)
   Genes: YH_bin_27_GM000527 or YH_bin_27_GM001382

8. S-2-hydroxyglutarate oxidase
   (S)-2-Hydroxyglutarate + O2 => 2-Oxoglutarate + Hydrogen peroxide  (cytosol)
   Genes: YH_bin_27_GM000818

9. L-threonine dehydrogenase, EC 1.1.1.103
   NAD+ + L-Threonine => L-2-Amino-3-oxobutanoate + H+ + NADH  (cytosol)
   Genes: YH_bin_27_GM000895

Genes: YH_bin_27_GM000336, YH_bin_27_GM000527, YH_bin_27_GM001382, YH_bin_27_GM000130, YH_bin_27_GM001134, YH_bin_27_GM000453, YH_bin_27_GM002097, YH_bin_27_GM000818, YH_bin_27_GM000895

Subsystem: Glycine and Serine Metabolism